One subsystem of SRR9222355.asm1 (Gibbons-Lab/2021_microbiome_course_data), a genome-scale metabolic model of an organism or community that the file does not name: 10 reactions and 8 genes.
The model file names no subsystems; reactions are grouped by the subsystem or pathway that their identifiers have in BiGG, VMH, KEGG or MetaCyc, so a group may be only a fragment of its pathway.

- H2O + Two linked disacharide pentapeptide and tripeptide murein units (uncrosslinked, middle of chain) -> D-Alanine + Two linked disacharide tetrapeptide and tripeptide murein units (uncrosslinked, middle of chain) in the periplasm. Murein D,D-carboxypeptidase (murein5p3p) (periplasm) (EC 3.4.16.4), encoded by k79_48_1 or k79_66_47. MetaNetX MNXR143209.
- 2 Undecaprenyl-diphospho-N-acetylmuramoyl-(N-acetylglucosamine)-L-ala-D-glu-meso-2,6-diaminopimeloyl-D-ala-D-ala [cytosol] -> 2 H+ [cytosol] + Two linked disacharide pentapeptide murein units (uncrosslinked, middle of chain) [periplasm] + 2 Undecaprenyl diphosphate [cytosol]. Murein polymerizing transglycosylase, encoded by k79_2_62 or k79_2_66 or k79_61_30 or k79_85_85 or (k79_2_66 and k79_61_30) or (k79_2_66 and k79_85_85). MetaNetX MNXR143249.
- Two linked disacharide pentapeptide murein units (uncrosslinked, middle of chain) -> D-Alanine + Two disacharide linked murein units, pentapeptide crosslinked tetrapeptide (A2pm->D-ala) (middle of chain) in the periplasm. Murein crosslinking transpeptidase 1A:(A2pm->D-ala) (periplasm), encoded by k79_2_61 or k79_2_62 or k79_53_13 or k79_61_30 or k79_85_85. MetaNetX MNXR101426.
- H2O + Two disacharide linked murein units, pentapeptide crosslinked tetrapeptide (A2pm->D-ala) (middle of chain) -> D-Alanine + Two disacharide linked murein units, tetrapeptide corsslinked tetrapeptide (A2pm->D-ala) (middle of chain) in the periplasm. Murein D,D-carboxypeptidase (murein5px4p) (periplasm) (EC 3.4.16.4), encoded by k79_48_1 or k79_66_47. MetaNetX MNXR143206.
- Two linked disacharide pentapeptide murein units (uncrosslinked, middle of chain) -> D-Alanyl-D-alanine + Two disacharide linked murein units, pentapeptide corsslinked tripeptide (A2pm->A2pm) (middle of chain) in the periplasm. Murein crosslinking transpeptidase 1B:(A2pm->A2pm) (periplasm), encoded by k79_2_62 or k79_53_13 or k79_61_30 or k79_85_85. MetaNetX MNXR143204.
- H2O + Two linked disacharide pentapeptide murein units (uncrosslinked, middle of chain) -> D-Alanine + Two linked disacharide pentapeptide and tetrapeptide murein units (uncrosslinked, middle of chain) in the periplasm. Murein D,D-carboxypeptidase (murein5p5p) (periplasm) (EC 3.4.16.4), encoded by k79_48_1 or k79_66_47. MetaNetX MNXR101431.
- H2O + Two linked disacharide pentapeptide and tetrapeptide murein units (uncrosslinked, middle of chain) -> D-Alanine + Two linked disacharide tetrapeptide murein units (uncrosslinked, middle of chain) in the periplasm. Murein D,D-carboxypeptidase (murein5p4p) (periplasm) (EC 3.4.16.4), encoded by k79_48_1 or k79_66_47. MetaNetX MNXR143208.
- Two linked disacharide pentapeptide murein units (uncrosslinked, middle of chain) [periplasm] + Undecaprenyl-diphospho-N-acetylmuramoyl-(N-acetylglucosamine)-L-ala-D-glu-meso-2,6-diaminopimeloyl-D-ala-D-ala [cytosol] -> H+ [cytosol] + Three linked disacharide pentapeptide murein units (uncrosslinked, middle of chain) [periplasm] + Undecaprenyl diphosphate [cytosol]. Murein polymerizing transglycosylase 2 (three linked units), encoded by k79_2_66 or k79_61_30 or k79_85_85 or (k79_2_66 and k79_61_30) or (k79_2_66 and k79_85_85). MetaNetX MNXR143250.
- Three linked disacharide pentapeptide murein units (uncrosslinked, middle of chain) -> 2 D-Alanine + Three disacharide linked murein units (pentapeptide crosslinked tetrapeptide (A2pm->D-ala) tetrapeptide corsslinked tetrapeptide (A2pm->D-ala)) (middle of chain) in the periplasm. Murein crosslinking transpeptidase 1A:(A2pm->D-ala) (periplasm), encoded by k79_2_61 or k79_2_62 or k79_53_13 or k79_61_30 or k79_85_85. MetaNetX MNXR143205.
- H2O + Three disacharide linked murein units (pentapeptide crosslinked tetrapeptide (A2pm->D-ala) tetrapeptide corsslinked tetrapeptide (A2pm->D-ala)) (middle of chain) -> D-Alanine + Three disacharide linked murein units (tetrapeptide crosslinked tetrapeptide (A2pm->D-ala) & tetrapeptide corsslinked tetrapeptide (A2pm->D-ala)) (middle of chain) in the periplasm. Murein D,D-carboxypeptidase (murein5px4px4p) (periplasm) (EC 3.4.16.4), encoded by k79_48_1 or k79_66_47. MetaNetX MNXR143207.

Subsystem: Murein Biosynthesis